Propanoate metabolism in an organism or community that the file does not name
Subsystem of Model Exported from COBRA Toolbox (emilpaulitz/PCM), a genome-scale metabolic model of an organism or community that the file does not name. It holds 8 reactions and 18 genes.

reaction | equation | compartment | EC | gene rule | PMID
enzyme N6-(dihydrolipoyl)lysine:NAD+ oxidoreductase | Nicotinamide adenine dinucleotide + Enzyme N6-(dihydrolipoyl)lysine <-> Nicotinamide adenine dinucleotide - reduced + H+, proton + Enzyme N6-(lipoyl)lysine | chloroplast | 1.8.1.4 | (lcl_NC_053045.1_prot_XP_003610456.1_6634 or lcl_NC_053045.1_prot_XP_003610457.2_6635) and lcl_NC_053045.1_prot_XP_013458339.1_6041 and lcl_NC_053046.1_prot_XP_003611464.1_715 and lcl_NC_053042.1_prot_XP_003589000.1_510 | -
Propionyladenylate:CoA propionyltransferase | Coenzyme A + 2 H+, proton + Propionyladenylate <-> Adenosine 5-monophosphate + Propanoyl-CoA | chloroplast | 6.2.1.1 | LOC11437257 | -
ATP:propanoate adenylyltransferase | Adenosine 5-triphosphate + 2 H+, proton + Propanoate <-> Diphosphate, Pyrophosphate + Propionyladenylate | chloroplast | 6.2.1.1 | LOC11437257 | -
aldose reductase (methylglyoxal) | Nicotinamide adenine dinucleotide phosphate - reduced + H+, proton + Methylglyoxal -> Nicotinamide adenine dinucleotide phosphate + Hydroxyacetone | chloroplast | 1.1.1.- | lcl_NC_053043.1_prot_XP_003597590.1_4519 or lcl_NC_053043.1_prot_XP_013465511.1_4615 or lcl_NC_053044.1_prot_XP_013462050.1_5514 or lcl_NC_053045.1_prot_XP_003607572.1_3364 or lcl_NC_053049.1_prot_XP_003627038.2_511 or lcl_NC_053049.1_prot_XP_013445197.1_1866 | -
3-hydroxypropanoate:NAD+ oxidoreductase | Nicotinamide adenine dinucleotide + 3-Hydroxypropanoate <-> Nicotinamide adenine dinucleotide - reduced + H+, proton + 3-Oxopropanoate | chloroplast | 1.1.1.59 | - | -
malonyl-CoA carboxy-lyase (acetyl-CoA-forming) | H+, proton + [FA0705] CoA 3:1;O2 [Malonyl-Coenzyme A] -> CO2, carbon dioxide + [FA0705] CoA 2:0 [Acetyl coenzyme A] | chloroplast | 4.1.1.9 | Potri.004G005500 or Potri.011G010400 | -
(2S,3R)-3-hydroxybutane-1,2,3-tricarboxylate hydro-lyase | (2S,3R)-3-Hydroxybutane-1,2,3-tricarboxylate -> H2O, water + (Z)-But-2-ene-1,2,3-tricarboxylate | chloroplast | 4.2.1.99 | lcl_NC_053043.1_prot_XP_003596988.1_3774 or lcl_NC_053045.1_prot_XP_003605929.1_1851 or lcl_NC_053046.1_prot_XP_003612247.1_1236 | -
methylmalonyl-CoA epimerase | (R)-Methylmalonyl-CoA -> (S)-Methylmalonyl-CoA | chloroplast | 5.1.99.1 | Potri.018G056200 | -